Benzoxazinoid biosynthesis in Corynebacterium diphtheriae (strain 31A)
Subsystem of Path2Models BMID000000141364, a genome-scale metabolic model of Corynebacterium diphtheriae (strain 31A). It holds 1 reaction and 4 genes.
The model assigns no subsystems; reactions are grouped by the KEGG pathway of their KEGG reaction, so a group may be only a fragment of its pathway. Arrows are two-way because the pipeline did not curate directions.

reaction | equation | compartment | EC | gene rule | PMID
MNXR5141_i: (1S,2R)-1-C-(indol-3-yl)glycerol 3-phosphate D-glyceraldehyde-3-phosphate-lyase | indole + D-glyceraldehyde 3-phosphate <-> (1S,2R)-1-C-(indol-3-yl)glycerol 3-phosphate(2-) | intracellular | 4.1.2.8, 4.2.1.20 | CD31A_2382 or MetaCyc_GH9X_2429_MONOMER or MetaCyc_GH9X_2437_MONOMER or MetaCyc_GH9X_2438_MONOMER | -